One subsystem of AGORA2 Enterococcus faecalis 5952, a genome-scale metabolic model of Enterococcus faecalis 5952, version 2.01: 4 reactions and 4 genes.

reaction | equation | compartment | EC | gene rule | PMID
Acetoacetyl Coenzyme A:Acetate Coa-Transferase | Acetoacetate + ATP + Coenzyme A -> Acetoacetyl-CoA + AMP + Diphosphate | cytosol | 6.2.1.16 | unknown gene and UMY_RS10510 | -
2-Oxobutanoate formate lyase | 2-Oxobutanoate + Coenzyme A -> Formate + Propanoyl-CoA | cytosol | 2.3.1.54 | UMY_RS16240 | -
Phosphate acetyltransferase | hydrogenphosphate + Propanoyl-CoA -> Coenzyme A + Propanoyl phosphate | cytosol | 2.3.1.8 | UMY_RS12885 | -
Propionate kinase | ADP + Propanoyl phosphate <-> ATP + Propionate | cytosol | 2.7.2.1 | UMY_RS17875 | -

Genes: UMY_RS10510, UMY_RS16240, UMY_RS17875, UMY_RS12885

Subsystem: Propanoate metabolism